Pathway: Biosynthesis of unsaturated fatty acids - Leclercia sp. J807
KEGG pathway lea01040
Organism: Leclercia sp. J807 (Prokaryotes > Bacteria > Enterobacteria > Leclercia)
Derived from the reference map by orthology, which does not show that the pathway is active here.
Class: Metabolism > Lipid metabolism

## Reactions
* Palmitoyl-CoA => Hexadecanoic acid. Palmitoyl-CoA + H2O <=> CoA + Hexadecanoic acid (R01274, EC 3.1.2.2, 3.1.2.20, 3.1.2.-). Catalysed by acyl-CoA thioesterase I: tesA (GNG26_05055); acyl-CoA thioesterase II: tesB (GNG26_04830); acyl-CoA thioesterase: yciA (GNG26_12900).
